Path2Models BMID000000142607: Pyrimidine metabolism
Organism: Bifidobacterium breve (strain NCIMB 8807 / UCC2003)
36 reactions and 38 genes.
The model assigns no subsystems; reactions are grouped by the KEGG pathway of their KEGG reaction, so a group may be only a fragment of its pathway. Arrows are two-way because the pipeline did not curate directions.

1. ATP:UMP phosphotransferase, EC 2.7.4.14, 2.7.4.22, 2.7.4.25, 2.7.4.4
   UDP + ADP ⇌ ATP + UMP(2-)  (intracellular)
   Genes: Bbr_1103

2. UMP:diphosphate phospho-alpha-D-ribosyltransferase, EC 2.4.2.9
   uracil + 5-phosphoribosyl diphosphate ⇌ diphosphate(3-) + UMP(2-)  (intracellular)
   Genes: Bbr_1777

3. Orotidine-5'-phosphate:diphosphate phospho-alpha-D-ribosyl-transferase, EC 2.4.2.10
   orotate + 5-phosphoribosyl diphosphate ⇌ diphosphate(3-) + orotidine 5'-phosphate(3-)  (intracellular)
   Genes: Bbr_0979

4. orotidine-5'-phosphate carboxy-lyase (UMP-forming), EC 4.1.1.23
   H(+) + orotidine 5'-phosphate(3-) ⇌ CO(2) + UMP(2-)  (intracellular)
   Genes: Bbr_0635 or Bbr_0976

5. Uridine 5'-monophosphate phosphohydrolase, EC 3.1.3.1, 3.1.3.2, 3.1.3.25, 3.1.3.31, 3.1.3.5, 3.1.4.16
   H2O + UMP(2-) ⇌ uridine + phosphate  (intracellular)
   Genes: Bbr_1351

6. Cytidine aminohydrolase, EC 3.5.4.5
   H(+) + H2O + cytidine ⇌ NH4(+) + uridine  (intracellular)
   Genes: Bbr_0890

7. CTP aminohydrolase, EC 3.5.4.13
   H(+) + H2O + CTP(3-) ⇌ UTP (3-) + NH4(+)  (intracellular)
   Genes: Bbr_1875

8. UTP:ammonia ligase (ADP-forming), EC 6.3.4.2
   2 H(+) + CTP(3-) + ADP + phosphate ⇌ UTP (3-) + NH4(+) + ATP  (intracellular)
   Genes: Bbr_0905

9. dCTP aminohydrolase, EC 3.5.4.13, 3.5.4.14
   H(+) + H2O + dCTP(3-) ⇌ NH4(+) + dUTP(3-)  (intracellular)
   Genes: Bbr_1875

10. 2'-Deoxyuridine 5'-triphosphate:oxydized-thioredoxin 2'-oxidoreductase, EC 1.17.4.2
   thioredoxin disulfide + H2O + dUTP(3-) ⇌ UTP (3-) + thioredoxin  (intracellular)
   Genes: Bbr_1447

11. 2'-Deoxyuridine 5'-diphosphate:oxidized-thioredoxin 2'-oxidoreductase, EC 1.17.4.1
   thioredoxin + UDP ⇌ thioredoxin disulfide + H2O + dUDP  (intracellular)
   Genes: Bbr_1898 or Bbr_1899

12. ATP:dUMP phosphotransferase, EC 2.7.4.14, 2.7.4.22, 2.7.4.25, 2.7.4.4, 2.7.4.9, 2.7.4.-
   dUDP + ADP ⇌ dUMP + ATP  (intracellular)
   Genes: Bbr_0179

13. dUTP nucleotidohydrolase, EC 3.6.1.19, 3.6.1.23
   H2O + dUTP(3-) ⇌ H(+) + diphosphate(3-) + dUMP  (intracellular)
   Genes: Bbr_1158 or Bbr_0403 or Bbr_0928

14. 5,10-Methylenetetrahydrofolate:dUMP C-methyltransferase, EC 2.1.1.45
   (6R)-5,10-methylenetetrahydrofolate + dUMP ⇌ dTMP + dihydrofolate(2-)  (intracellular)
   Genes: Bbr_1564

15. ATP:dTMP phosphotransferase, EC 2.7.4.12, 2.7.4.9
   dTDP + ADP ⇌ dTMP + ATP  (intracellular)
   Genes: Bbr_0179

16. Thymidylate 5'-phosphohydrolase, EC 3.1.3.35, 3.1.3.5
   H2O + dTMP ⇌ thymidine + phosphate  (intracellular)
   Genes: Bbr_1351

17. UTP:RNA uridylyltransferase, EC 2.7.7.48, 2.7.7.52, 2.7.7.6
   diphosphate(3-) + A 3'-phosphopolynucleotide ⇌ UTP (3-) + A 3'-phosphopolynucleotide  (intracellular)
   Genes: Bbr_0498 or Bbr_0499 or Bbr_1398 or Bbr_1615

18. polyribonucleotide:phosphate uridylyltransferase, EC 2.7.7.8
   UDP + A 3'-phosphopolynucleotide ⇌ A 3'-phosphopolynucleotide + phosphate  (intracellular)
   Genes: Bbr_0371

19. CTP:RNA cytidylyltransferase (DNA-directed), EC 2.7.7.48, 2.7.7.6
   A 3'-phosphopolynucleotide + CTP(3-) ⇌ diphosphate(3-) + A 3'-phosphopolynucleotide  (intracellular)
   Genes: Bbr_0498 or Bbr_0499 or Bbr_1398 or Bbr_1615

20. polyribonucleotide:phosphate cytidylyltransferase, EC 2.7.7.8
   CDP + A 3'-phosphopolynucleotide ⇌ A 3'-phosphopolynucleotide + phosphate  (intracellular)
   Genes: Bbr_0371

21. Deoxycytidine triphosphate:DNA deoxynucleotidyltransferase (DNA-directed), EC 2.7.7.7
   diphosphate(3-) + DNA ⇌ dCTP(3-) + DNA  (intracellular)
   Genes: Bbr_0002 or Bbr_0141 or Bbr_0180 or Bbr_0637 or Bbr_0760 or Bbr_1127 or Bbr_1296

22. 2'-Deoxyuridine 5'-triphosphate:oxydized-thioredoxin 2'-oxidoreductase, EC 1.17.4.2
   thioredoxin + CTP(3-) ⇌ thioredoxin disulfide + H2O + dCTP(3-)  (intracellular)
   Genes: Bbr_1447

23. NADPH:oxidized-thioredoxin oxidoreductase, EC 1.6.4.5, 1.8.1.9
   H(+) + thioredoxin disulfide + NADPH ⇌ thioredoxin + NADP(+)  (intracellular)
   Genes: Bbr_0039 or Bbr_1918

24. 2'-Deoxycytidine diphosphate:oxidized-thioredoxin 2'-oxidoreductase, EC 1.17.4.1
   thioredoxin + CDP ⇌ thioredoxin disulfide + H2O + dCDP  (intracellular)
   Genes: Bbr_1898 or Bbr_1899

25. deoxythymidine triphosphate:DNA deoxynucleotidyltransferase (DNA-directed), EC 2.7.7.7
   diphosphate(3-) + DNA ⇌ dTTP(3-) + DNA  (intracellular)
   Genes: Bbr_0002 or Bbr_0141 or Bbr_0180 or Bbr_0637 or Bbr_0760 or Bbr_1127 or Bbr_1296

26. Uridine triphosphate pyrophosphohydrolase, EC 3.1.3.31, 3.1.4.1, 3.6.1.19, 3.6.1.23, 3.6.1.8, 3.6.1.9
   H(+) + diphosphate(3-) + UMP(2-) ⇌ UTP (3-) + H2O  (intracellular)
   Genes: Bbr_0403 or Bbr_0928

27. UTP:L-glutamine amido-ligase (ADP-forming), EC 6.3.4.2
   2 H(+) + CTP(3-) + ADP + L-glutamate + phosphate ⇌ UTP (3-) + H2O + ATP + L-glutamine zwitterion  (intracellular)
   Genes: Bbr_0905

28. hydrogen-carbonate:L-glutamine amido-ligase (ADP-forming, carbamate-phosphorylating), EC 6.3.5.5
   H2O + 2 ATP + L-glutamine zwitterion + bicarbonate ⇌ 2 H(+) + carbamoyl phosphate(2-) + 2 ADP + L-glutamate + phosphate  (intracellular)
   Genes: Bbr_0633 or Bbr_0634

29. carbamoyl-phosphate:L-aspartate carbamoyltransferase, EC 2.1.3.2
   H(+) + N-carbamoyl-L-aspartate(2-) + phosphate ⇌ carbamoyl phosphate(2-) + L-aspartate(1-)  (intracellular)
   Genes: Bbr_0973 or Bbr_0974

30. Deoxycytidine aminohydrolase, EC 3.5.4.14, 3.5.4.5
   H(+) + H2O + 2'-deoxycytidine ⇌ NH4(+) + 2'-deoxyuridine  (intracellular)
   Genes: Bbr_0890

31. (S)-dihydroorotate:fumarate oxidoreductase, EC 1.3.98.1
   orotate + succinate(2-) ⇌ (S)-dihydroorotate + fumarate(2-)  (intracellular)
   Genes: Bbr_0489 or Bbr_0978

32. (S)-dihydroorotate amidohydrolase, EC 3.5.2.3
   H2O + (S)-dihydroorotate ⇌ H(+) + N-carbamoyl-L-aspartate(2-)  (intracellular)
   Genes: Bbr_0975

33. (S)-dihydroorotate:quinone oxidoreductase, EC 1.3.5.2
   orotate + a quinol ⇌ a quinone + (S)-dihydroorotate  (intracellular)
   Genes: Bbr_0489 or Bbr_0978

34. (S)-dihydroorotate:NAD+ oxidoreductase, EC 1.3.1.14, 1.3.3.2, 1.3.99.11
   H(+) + NADH(2-) + orotate ⇌ (S)-dihydroorotate + NAD(+)  (intracellular)
   Genes: Bbr_0489 or Bbr_0978

35. Cytidine-5'-monophosphate phosphohydrolase, EC 3.1.3.1, 3.1.3.2, 3.1.3.5
   H2O + CMP ⇌ cytidine + phosphate  (intracellular)
   Genes: Bbr_1351

36. 2'-Deoxycytidine 5'-monophosphate phosphohydrolase, EC 3.1.3.-, 3.1.3.5
   H2O + dCMP(2-) ⇌ 2'-deoxycytidine + phosphate  (intracellular)
   Genes: Bbr_1351